# Metabolic pathways - Polynucleobacter sp. SHI2 (part 2 of 6)
KEGG pathway poly01100
Organism: Polynucleobacter sp. SHI2 (Prokaryotes > Bacteria > Betaproteobacteria > Polynucleobacter)
Projected from a reference pathway through KEGG orthologs, so not all of it need apply to this organism.

## Heme biosynthesis, plants and bacteria, glutamate => heme (module M00121, complete in this genome)
Step 1: L-Glutamate <=> L-Glutamyl-tRNA(Glu). tRNA(Glu) + L-Glutamate + ATP <=> L-Glutamyl-tRNA(Glu) + Diphosphate + AMP (R05578, EC 6.1.1.17). Catalysed by glutamyl-tRNA synthetase: gltX (PSHI2_08980).
Step 2: L-Glutamyl-tRNA(Glu) <=> (S)-4-Amino-5-oxopentanoate. L-Glutamyl-tRNA(Glu) + NADPH + H+ <=> (S)-4-Amino-5-oxopentanoate + tRNA(Glu) + NADP+ (R04109, EC 1.2.1.70). Catalysed by glutamyl-tRNA reductase: hemA_1 (PSHI2_01530), hemA_2 (PSHI2_19020).
Step 3: (S)-4-Amino-5-oxopentanoate <=> 5-Aminolevulinate. 5-Aminolevulinate <=> (S)-4-Amino-5-oxopentanoate (R02272, EC 5.4.3.8). Catalysed by glutamate-1-semialdehyde 2,1-aminomutase: hemL (PSHI2_02610).
Step 4: 5-Aminolevulinate <=> Porphobilinogen. 2 5-Aminolevulinate <=> Porphobilinogen + 2 H2O (R00036, EC 4.2.1.24). Catalysed by porphobilinogen synthase: hemB (PSHI2_00830).
Step 5: Porphobilinogen <=> Hydroxymethylbilane. 4 Porphobilinogen + H2O <=> Hydroxymethylbilane + 4 Ammonia (R00084, EC 2.5.1.61). Catalysed by hydroxymethylbilane synthase: hemC_1 (PSHI2_05910), hemC_2 (PSHI2_19470).
Step 6: Hydroxymethylbilane <=> Uroporphyrinogen III. Hydroxymethylbilane <=> Uroporphyrinogen III + H2O (R03165, EC 4.2.1.75). Catalysed by uroporphyrinogen-III synthase: PSHI2_05920.
Step 7: Uroporphyrinogen III <=> Coproporphyrinogen III. Uroporphyrinogen III <=> Coproporphyrinogen III + 4 CO2 (R03197, EC 4.1.1.37). Catalysed by uroporphyrinogen decarboxylase: hemE_1 (PSHI2_00260), hemE_2 (PSHI2_19460).
Step 8: Coproporphyrinogen III <=> Protoporphyrinogen IX. Coproporphyrinogen III + Oxygen <=> Protoporphyrinogen IX + 2 CO2 + 2 H2O (R03220, EC 1.3.3.3). Catalysed by coproporphyrinogen III oxidase: hemF (PSHI2_05400).
Step 9: Protoporphyrinogen IX <=> Protoporphyrin. Reaction R03222 or R09489 or R12605. No gene is listed for this step.
Step 10: Protoporphyrin <=> Heme. Protoporphyrin + Fe2+ <=> Heme + 2 H+ (R00310, EC 4.98.1.1). Catalysed by protoporphyrin/coproporphyrin ferrochelatase: hemH (PSHI2_20370).

## Deoxyribonucleotide biosynthesis, ADP/GDP/CDP/UDP => dATP/dGTP/dCTP/dUTP (module M00053, complete in this genome)
Step 1: ADP <=> dADP. dADP + Thioredoxin disulfide + H2O <=> Thioredoxin + ADP (R02017, EC 1.17.4.1). Catalysed by ribonucleoside-diphosphate reductase alpha chain: nrdA (PSHI2_02180); ribonucleoside-diphosphate reductase beta chain: nrdB (PSHI2_02190).
Step 2: dADP <=> dATP. ATP + dADP <=> ADP + dATP (R01137, EC 2.7.4.6). Catalysed by nucleoside-diphosphate kinase: ndk (PSHI2_09790).
Step 3: New starting compound: GDP <=> dGDP. dGDP + Thioredoxin disulfide + H2O <=> GDP + Thioredoxin (R02019, EC 1.17.4.1). Catalysed by ribonucleoside-diphosphate reductase alpha chain: nrdA; ribonucleoside-diphosphate reductase beta chain: nrdB.
Step 4: dGDP <=> dGTP. ATP + dGDP <=> ADP + dGTP (R01857, EC 2.7.4.6). Catalysed by nucleoside-diphosphate kinase: ndk.
Step 5: New starting compound: CDP <=> dCDP. dCDP + Thioredoxin disulfide + H2O <=> Thioredoxin + CDP (R02024, EC 1.17.4.1). Catalysed by ribonucleoside-diphosphate reductase alpha chain: nrdA; ribonucleoside-diphosphate reductase beta chain: nrdB.
Step 6: dCDP <=> dCTP. ATP + dCDP <=> ADP + dCTP (R02326, EC 2.7.4.6). Catalysed by nucleoside-diphosphate kinase: ndk.
Step 7: New starting compound: UDP <=> dUDP. dUDP + Thioredoxin disulfide + H2O <=> Thioredoxin + UDP (R02018, EC 1.17.4.1). Catalysed by ribonucleoside-diphosphate reductase alpha chain: nrdA; ribonucleoside-diphosphate reductase beta chain: nrdB.
Step 8: dUDP <=> dUTP. ATP + dUDP <=> ADP + dUTP (R02331, EC 2.7.4.6). Catalysed by nucleoside-diphosphate kinase: ndk.

## PreQ1 biosynthesis, GTP => 7-Aminomethyl-7-deazaguanine (module M00988, complete in this genome)
Step 1: GTP <=> Formamidopyrimidine nucleoside triphosphate. GTP + H2O <=> Formamidopyrimidine nucleoside triphosphate (R00428, EC 3.5.4.16). Catalysed by GTP cyclohydrolase IA: folE (PSHI2_03480).
Step 2: Formamidopyrimidine nucleoside triphosphate <=> 2,5-Diaminopyrimidine nucleoside triphosphate. Formamidopyrimidine nucleoside triphosphate + H2O <=> 2,5-Diaminopyrimidine nucleoside triphosphate + Formate (R05046, EC 3.5.4.16). Catalysed by GTP cyclohydrolase IA: folE.
Step 3: 2,5-Diaminopyrimidine nucleoside triphosphate <=> 2,5-Diamino-6-(5'-triphosphoryl-3',4'-trihydroxy-2'-oxopentyl)-amino-4-oxopyrimidine (R05048, EC 3.5.4.16). Catalysed by GTP cyclohydrolase IA: folE.
Step 4: 2,5-Diamino-6-(5'-triphosphoryl-3',4'-trihydroxy-2'-oxopentyl)-amino-4-oxopyrimidine <=> 7,8-Dihydroneopterin 3'-triphosphate. 7,8-Dihydroneopterin 3'-triphosphate + H2O <=> 2,5-Diamino-6-(5'-triphosphoryl-3',4'-trihydroxy-2'-oxopentyl)-amino-4-oxopyrimidine (R04639, EC 3.5.4.16). Catalysed by GTP cyclohydrolase IA: folE.
Step 5: 7,8-Dihydroneopterin 3'-triphosphate <=> 6-Carboxy-5,6,7,8-tetrahydropterin. 7,8-Dihydroneopterin 3'-triphosphate + H2O <=> 6-Carboxy-5,6,7,8-tetrahydropterin + Acetaldehyde + Triphosphate (R09959, EC 4.1.2.50). Catalysed by 6-pyruvoyltetrahydropterin/6-carboxytetrahydropterin synthase: PSHI2_12010.
Step 6: 6-Carboxy-5,6,7,8-tetrahydropterin <=> 7-Carboxy-7-carbaguanine. 6-Carboxy-5,6,7,8-tetrahydropterin <=> 7-Carboxy-7-carbaguanine + Ammonia (R10002, EC 4.3.99.3). Catalysed by 7-carboxy-7-deazaguanine synthase: queE (PSHI2_12020).
Step 7: 7-Carboxy-7-carbaguanine <=> 7-Cyano-7-carbaguanine. 2 ATP + Ammonia + 7-Carboxy-7-carbaguanine <=> 2 AMP + 2 Diphosphate + 7-Cyano-7-carbaguanine (R09978, EC 6.3.4.20). Catalysed by 7-cyano-7-deazaguanine synthase: queC (PSHI2_03260).
Step 8: 7-Cyano-7-carbaguanine <=> 7-Aminomethyl-7-carbaguanine. 7-Aminomethyl-7-carbaguanine + 2 NADP+ <=> 7-Cyano-7-carbaguanine + 2 NADPH + 2 H+ (R07605, EC 1.7.1.13). Catalysed by 7-cyano-7-deazaguanine reductase: queF (PSHI2_21940).

## Shikimate pathway, phosphoenolpyruvate + erythrose-4P => chorismate (module M00022, complete in this genome)
Step 1: Phosphoenolpyruvate + D-Erythrose 4-phosphate <=> 2-Dehydro-3-deoxy-D-arabino-heptonate 7-phosphate. Phosphoenolpyruvate + D-Erythrose 4-phosphate + H2O <=> 2-Dehydro-3-deoxy-D-arabino-heptonate 7-phosphate + Orthophosphate (R01826, EC 2.5.1.54). Catalysed by 3-deoxy-7-phosphoheptulonate synthase: aroG (PSHI2_20450).
Step 2: 2-Dehydro-3-deoxy-D-arabino-heptonate 7-phosphate <=> 3-Dehydroquinate. 2-Dehydro-3-deoxy-D-arabino-heptonate 7-phosphate <=> 3-Dehydroquinate + Orthophosphate (R03083, EC 4.2.3.4). Catalysed by 3-dehydroquinate synthase: aroB (PSHI2_00900).
Step 3: 3-Dehydroquinate <=> 3-Dehydroshikimate. 3-Dehydroquinate <=> 3-Dehydroshikimate + H2O (R03084, EC 4.2.1.10). Catalysed by 3-dehydroquinate dehydratase II: aroQ (PSHI2_02260).
Step 4: 3-Dehydroshikimate <=> Shikimate. Shikimate + NADP+ <=> 3-Dehydroshikimate + NADPH + H+ (R02413, EC 1.1.1.25). Catalysed by shikimate dehydrogenase: aroE (PSHI2_02320).
Step 5: Shikimate <=> Shikimate 3-phosphate. ATP + Shikimate <=> ADP + Shikimate 3-phosphate (R02412, EC 2.7.1.71). Catalysed by shikimate kinase: aroK (PSHI2_00910).
Step 6: Shikimate 3-phosphate <=> 5-O-(1-Carboxyvinyl)-3-phosphoshikimate. Phosphoenolpyruvate + Shikimate 3-phosphate <=> Orthophosphate + 5-O-(1-Carboxyvinyl)-3-phosphoshikimate (R03460, EC 2.5.1.19). Catalysed by 3-phosphoshikimate 1-carboxyvinyltransferase: PSHI2_14990.
Step 7: 5-O-(1-Carboxyvinyl)-3-phosphoshikimate <=> Chorismate. 5-O-(1-Carboxyvinyl)-3-phosphoshikimate <=> Chorismate + Orthophosphate (R01714, EC 4.2.3.5). Catalysed by chorismate synthase: aroC (PSHI2_15870).

## UDP-MurNAc biosynthesis, Fru-6P => UDP-MurNAc (module M00995, complete in this genome)
Step 1: D-Fructose 6-phosphate <=> D-Glucosamine 6-phosphate. L-Glutamine + D-Fructose 6-phosphate <=> L-Glutamate + D-Glucosamine 6-phosphate (R00768, EC 2.6.1.16). Catalysed by glutamine---fructose-6-phosphate transaminase (isomerizing): glmS-2 (PSHI2_22830).
Step 2: D-Glucosamine 6-phosphate <=> alpha-D-Glucosamine 1-phosphate. alpha-D-Glucosamine 1-phosphate <=> D-Glucosamine 6-phosphate (R02060, EC 5.4.2.10). Catalysed by phosphoglucosamine mutase: glmM (PSHI2_06840).
Step 3: alpha-D-Glucosamine 1-phosphate <=> N-Acetyl-alpha-D-glucosamine 1-phosphate. Acetyl-CoA + alpha-D-Glucosamine 1-phosphate <=> CoA + N-Acetyl-alpha-D-glucosamine 1-phosphate (R05332, EC 2.3.1.157). Catalysed by bifunctional UDP-N-acetylglucosamine pyrophosphorylase / glucosamine-1-phosphate N-acetyltransferase: glmU (PSHI2_22840).
Step 4: N-Acetyl-alpha-D-glucosamine 1-phosphate <=> UDP-N-acetyl-alpha-D-glucosamine. UTP + N-Acetyl-alpha-D-glucosamine 1-phosphate <=> Diphosphate + UDP-N-acetyl-alpha-D-glucosamine (R00416, EC 2.7.7.23). Catalysed by bifunctional UDP-N-acetylglucosamine pyrophosphorylase / glucosamine-1-phosphate N-acetyltransferase: glmU.
Step 5: UDP-N-acetyl-alpha-D-glucosamine <=> UDP-N-acetyl-3-(1-carboxyvinyl)-D-glucosamine. Phosphoenolpyruvate + UDP-N-acetyl-alpha-D-glucosamine <=> UDP-N-acetyl-3-(1-carboxyvinyl)-D-glucosamine + Orthophosphate (R00660, EC 2.5.1.7). Catalysed by UDP-N-acetylglucosamine 1-carboxyvinyltransferase: murA (PSHI2_01110).
Step 6: UDP-N-acetyl-3-(1-carboxyvinyl)-D-glucosamine <=> UDP-N-acetylmuramate. UDP-N-acetylmuramate + NAD+ <=> UDP-N-acetyl-3-(1-carboxyvinyl)-D-glucosamine + NADH + H+ (R03191, EC 1.3.1.98). Catalysed by UDP-N-acetylmuramate dehydrogenase: murB (PSHI2_03430). Alternatively: UDP-N-acetylmuramate + NADP+ <=> UDP-N-acetyl-3-(1-carboxyvinyl)-D-glucosamine + NADPH + H+ (R03192, EC 1.3.1.98). Catalysed by UDP-N-acetylmuramate dehydrogenase: murB.

## Tryptophan biosynthesis, chorismate => tryptophan (module M00023, complete in this genome)
Step 1: Chorismate <=> Anthranilate. Chorismate + Ammonia <=> Anthranilate + Pyruvate + H2O (R00985, EC 4.1.3.27). Catalysed by anthranilate synthase component I: trpE (PSHI2_01630); anthranilate synthase component II: trpG (PSHI2_01620). Alternatively: Chorismate + L-Glutamine <=> Anthranilate + Pyruvate + L-Glutamate (R00986, EC 4.1.3.27). Catalysed by anthranilate synthase component I: trpE; anthranilate synthase component II: trpG.
Step 2: Anthranilate <=> N-(5-Phospho-D-ribosyl)anthranilate. N-(5-Phospho-D-ribosyl)anthranilate + Diphosphate <=> Anthranilate + 5-Phospho-alpha-D-ribose 1-diphosphate (R01073, EC 2.4.2.18). Catalysed by anthranilate phosphoribosyltransferase: trpD (PSHI2_01610).
Step 3: N-(5-Phospho-D-ribosyl)anthranilate <=> 1-(2-Carboxyphenylamino)-1-deoxy-D-ribulose 5-phosphate (R03509, EC 5.3.1.24). Catalysed by phosphoribosylanthranilate isomerase: trpF (PSHI2_12760).
Step 4: 1-(2-Carboxyphenylamino)-1-deoxy-D-ribulose 5-phosphate <=> Indoleglycerol phosphate. 1-(2-Carboxyphenylamino)-1-deoxy-D-ribulose 5-phosphate <=> Indoleglycerol phosphate + CO2 + H2O (R03508, EC 4.1.1.48). Catalysed by indole-3-glycerol phosphate synthase: trpC (PSHI2_01600).
Step 5: Indoleglycerol phosphate <=> L-Tryptophan. L-Serine + Indoleglycerol phosphate <=> L-Tryptophan + D-Glyceraldehyde 3-phosphate + H2O (R02722, EC 4.2.1.20). Catalysed by tryptophan synthase alpha chain: trpA (PSHI2_12740); tryptophan synthase beta chain: trpB (PSHI2_12750).

## Glyoxylate cycle (module M00012, complete in this genome)
Step 1: Acetyl-CoA + Oxaloacetate <=> Citrate. Reaction R00351 (gltA), as in step 1 of module M00009.
Step 2: Citrate <=> cis-Aconitate. Reaction R01325 (acnB), as in step 2 of module M00009.
Step 3: cis-Aconitate <=> Isocitrate. Reaction R01900 (acnB), as in step 2 of module M00009.
Step 4: Isocitrate <=> Glyoxylate. Isocitrate <=> Succinate + Glyoxylate (R00479, EC 4.1.3.1). Catalysed by isocitrate/methylisocitrate lyase: aceA (PSHI2_08620).
Step 5: Acetyl-CoA + Glyoxylate <=> (S)-Malate. (S)-Malate + CoA <=> Acetyl-CoA + H2O + Glyoxylate (R00472, EC 2.3.3.9). Catalysed by malate synthase: aceB (PSHI2_11540).
Step 6: (S)-Malate <=> Oxaloacetate. Reaction R00342 (mdH), as in step 10 of module M00009.

## Threonine biosynthesis, aspartate => homoserine => threonine (module M00018, complete in this genome)
Step 1: L-Aspartate <=> 4-Phospho-L-aspartate. Reaction R00480 (PSHI2_16030), as in step 1 of module M00016.
Step 2: 4-Phospho-L-aspartate <=> L-Aspartate 4-semialdehyde. Reaction R02291 (asd), as in step 2 of module M00016.
Step 3: L-Aspartate 4-semialdehyde <=> L-Homoserine. L-Homoserine + NAD+ <=> L-Aspartate 4-semialdehyde + NADH + H+ (R01773, EC 1.1.1.3). Catalysed by homoserine dehydrogenase: hom (PSHI2_08530). Alternatively: L-Homoserine + NADP+ <=> L-Aspartate 4-semialdehyde + NADPH + H+ (R01775, EC 1.1.1.3). Catalysed by homoserine dehydrogenase: hom.
Step 4: L-Homoserine <=> O-Phospho-L-homoserine. ATP + L-Homoserine <=> ADP + O-Phospho-L-homoserine (R01771, EC 2.7.1.39). Catalysed by homoserine kinase type II: thrB (PSHI2_19800).
Step 5: O-Phospho-L-homoserine <=> L-Threonine. O-Phospho-L-homoserine + H2O <=> L-Threonine + Orthophosphate (R01466, EC 4.2.3.1). Catalysed by threonine synthase: thrC (PSHI2_08540).

## Lycopene biosynthesis, geranylgeranyl-PP => lycopene (module M00097, complete in this genome)
Step 1: Geranylgeranyl diphosphate <=> Prephytoene diphosphate. 2 Geranylgeranyl diphosphate <=> Diphosphate + Prephytoene diphosphate (R02065, EC 2.5.1.32). Catalysed by 15-cis-phytoene synthase: PSHI2_19270.
Step 2: Prephytoene diphosphate <=> 15-cis-Phytoene. Prephytoene diphosphate <=> Diphosphate + 15-cis-Phytoene (R04218, EC 2.5.1.32). Catalysed by 15-cis-phytoene synthase: PSHI2_19270.
Step 3: 15-cis-Phytoene <=> 15,9'-dicis-Phytofluene. Reaction R09653. No gene is listed for this step.
Step 4: 15,9'-dicis-Phytofluene <=> 9,15,9'-tricis-zeta-Carotene. Reaction R09654. No gene is listed for this step.
Step 5: 9,15,9'-tricis-zeta-Carotene <=> 9,9'-dicis-zeta-Carotene. Reaction R09655. No gene is listed for this step.
Step 6: 9,9'-dicis-zeta-Carotene <=> 7,9,9'-tricis-Neurosporene. Reaction R09656. No gene is listed for this step.
Step 7: 7,9,9'-tricis-Neurosporene <=> 7,9,7',9'-tetracis-Lycopene. Reaction R09658. No gene is listed for this step.
Step 8: 7,9,7',9'-tetracis-Lycopene <=> Lycopene. Reaction R07512. No gene is listed for this step.
Step 9: From the product of step 2: 15-cis-Phytoene <=> all-trans-Phytofluene. 15-cis-Phytoene + Acceptor <=> all-trans-Phytofluene + Reduced acceptor (R09692, EC 1.3.99.28, 1.3.99.29, 1.3.99.31). Catalysed by phytoene desaturase: crtI (PSHI2_19280).
Step 10: all-trans-Phytofluene <=> all-trans-zeta-Carotene. all-trans-Phytofluene + Acceptor <=> all-trans-zeta-Carotene + Reduced acceptor (R04787, EC 1.3.99.28, 1.3.99.29, 1.3.99.31). Catalysed by phytoene desaturase: crtI.
Step 11: all-trans-zeta-Carotene <=> all-trans-Neurosporene. all-trans-zeta-Carotene + Reduced acceptor + Oxygen <=> all-trans-Neurosporene + 2 H2O + Acceptor (R04798, EC 1.3.99.26, 1.3.99.28, 1.3.99.31). Catalysed by phytoene desaturase: crtI.
Step 12: all-trans-Neurosporene <=> Lycopene. all-trans-Neurosporene + Reduced acceptor + Oxygen <=> Lycopene + Acceptor + 2 H2O (R04800, EC 1.3.99.26, 1.3.99.31). Catalysed by phytoene desaturase: crtI.

## Pyrimidine deoxyribonucleotide biosynthesis, UDP => dTTP (module M00938, complete in this genome)
Step 1: UDP <=> dUDP. Reaction R02018 (nrdA, nrdB), as in step 7 of module M00053.
Step 2: dUDP <=> dUTP. Reaction R02331 (ndk), as in step 8 of module M00053.
Step 3: dUTP <=> dUMP. dUTP + H2O <=> dUMP + Diphosphate (R02100, EC 3.6.1.23). Catalysed by dUTP diphosphatase: dut (PSHI2_20100).
Step 4: dUMP <=> dTMP. dUMP + 5,10-Methylenetetrahydrofolate <=> Dihydrofolate + dTMP (R02101, EC 2.1.1.45). Catalysed by thymidylate synthase: thyA (PSHI2_14630).
Step 5: dTMP <=> dTDP. ATP + dTMP <=> ADP + dTDP (R02094, EC 2.7.4.9). Catalysed by dTMP kinase: tmk (PSHI2_11920).
Step 6: dTDP <=> dTTP. ATP + dTDP <=> ADP + dTTP (R02093, EC 2.7.4.6). Catalysed by nucleoside-diphosphate kinase: ndk.

## Spirilloxanthin biosynthesis, bacteria, lycopene => spirilloxanthin (module M01039, complete in this genome)
Step 1: Lycopene <=> 1-Hydroxy-1,2-dihydrolycopene. Lycopene + H2O <=> 1-Hydroxy-1,2-dihydrolycopene (R07519, EC 4.2.1.131). Catalysed by carotenoid 1,2-hydratase: PSHI2_19260.
Step 2: 1-Hydroxy-1,2-dihydrolycopene <=> 3,4-Dehydrorhodopin. 1-Hydroxy-1,2-dihydrolycopene + Acceptor <=> 3,4-Dehydrorhodopin + Reduced acceptor (R07520, EC 1.3.99.27). Catalysed by 1-hydroxycarotenoid 3,4-desaturase: PSHI2_19250.
Step 3: 3,4-Dehydrorhodopin <=> Anhydrorhodovibrin. 3,4-Dehydrorhodopin + S-Adenosyl-L-methionine <=> Anhydrorhodovibrin + S-Adenosyl-L-homocysteine (R07521, EC 2.1.1.210). Catalysed by demethylspheroidene O-methyltransferase: PSHI2_19390.
Step 4: Anhydrorhodovibrin <=> Rhodovibrin. Anhydrorhodovibrin + H2O <=> Rhodovibrin (R07522, EC 4.2.1.131). Catalysed by carotenoid 1,2-hydratase: PSHI2_19260.
Step 5: Rhodovibrin <=> Hydroxyspirilloxanthin (R07523, EC 1.3.99.27). Catalysed by 1-hydroxycarotenoid 3,4-desaturase: PSHI2_19250.
Step 6: Hydroxyspirilloxanthin <=> Spirilloxanthin. Hydroxyspirilloxanthin + S-Adenosyl-L-methionine <=> Spirilloxanthin + S-Adenosyl-L-homocysteine (R07524, EC 2.1.1.210). Catalysed by demethylspheroidene O-methyltransferase: PSHI2_19390.

## Ornithine biosynthesis, glutamate => ornithine (module M00028, complete in this genome)
Step 1: L-Glutamate <=> N-Acetyl-L-glutamate. Acetyl-CoA + L-Glutamate <=> CoA + N-Acetyl-L-glutamate (R00259, EC 2.3.1.1). Catalysed by glutamate N-acetyltransferase / amino-acid N-acetyltransferase: argJ (PSHI2_01910); amino-acid N-acetyltransferase: argA (PSHI2_10070).
Step 2: N-Acetyl-L-glutamate <=> N-Acetyl-L-glutamate 5-phosphate. ATP + N-Acetyl-L-glutamate <=> ADP + N-Acetyl-L-glutamate 5-phosphate (R02649, EC 2.7.2.8). Catalysed by acetylglutamate kinase: argB (PSHI2_23080).
Step 3: N-Acetyl-L-glutamate 5-phosphate <=> N-Acetyl-L-glutamate 5-semialdehyde. N-Acetyl-L-glutamate 5-semialdehyde + Orthophosphate + NADP+ <=> N-Acetyl-L-glutamate 5-phosphate + NADPH + H+ (R03443, EC 1.2.1.38). Catalysed by N-acetyl-gamma-glutamyl-phosphate reductase: argC (PSHI2_21760).
Step 4: N-Acetyl-L-glutamate 5-semialdehyde <=> N-Acetylornithine. N-Acetylornithine + 2-Oxoglutarate <=> N-Acetyl-L-glutamate 5-semialdehyde + L-Glutamate (R02283, EC 2.6.1.11). Catalysed by acetylornithine/N-succinyldiaminopimelate aminotransferase: argD.
Step 5: N-Acetylornithine <=> L-Ornithine. N-Acetylornithine + L-Glutamate <=> L-Ornithine + N-Acetyl-L-glutamate (R02282, EC 2.3.1.35). Catalysed by glutamate N-acetyltransferase / amino-acid N-acetyltransferase: argJ.

## Guanine ribonucleotide biosynthesis, IMP => GDP,GTP (module M00050, complete in this genome)
Step 1: IMP <=> Xanthosine 5'-phosphate. IMP + NAD+ + H2O <=> Xanthosine 5'-phosphate + NADH + H+ (R01130, EC 1.1.1.205). Catalysed by IMP dehydrogenase: guaB (PSHI2_12280).
Step 2: Xanthosine 5'-phosphate <=> GMP. ATP + Xanthosine 5'-phosphate + Ammonia <=> AMP + Diphosphate + GMP (R01230, EC 6.3.5.2). Catalysed by GMP synthase (glutamine-hydrolysing): guaA (PSHI2_12270). Alternatively: ATP + Xanthosine 5'-phosphate + L-Glutamine + H2O <=> AMP + Diphosphate + GMP + L-Glutamate (R01231, EC 6.3.5.2). Catalysed by GMP synthase (glutamine-hydrolysing): guaA.
Step 3: GMP <=> GDP. ATP + GMP <=> ADP + GDP (R00332, EC 2.7.4.8). Catalysed by guanylate kinase: gmk (PSHI2_16510).
Step 4: GDP <=> GTP. ATP + GDP <=> ADP + GTP (R00330, EC 2.7.4.6). Catalysed by nucleoside-diphosphate kinase: ndk.

## Pyrimidine ribonucleotide biosynthesis, UMP => UDP/UTP,CDP/CTP (module M00052, complete in this genome)
Step 1: UMP <=> UDP. ATP + UMP <=> ADP + UDP (R00158, EC 2.7.4.22). Catalysed by uridylate kinase: pyrH (PSHI2_12510).
Step 2: UDP <=> UTP. ATP + UDP <=> ADP + UTP (R00156, EC 2.7.4.6). Catalysed by nucleoside-diphosphate kinase: ndk.
Step 3: UTP <=> CTP. ATP + UTP + Ammonia <=> ADP + Orthophosphate + CTP (R00571, EC 6.3.4.2). Catalysed by CTP synthase: pyrG (PSHI2_08920). Alternatively: ATP + UTP + L-Glutamine + H2O <=> ADP + Orthophosphate + CTP + L-Glutamate (R00573, EC 6.3.4.2). Catalysed by CTP synthase: pyrG.
Step 4: CTP <=> CDP. ATP + CDP <=> ADP + CTP (R00570, EC 2.7.4.6). Catalysed by nucleoside-diphosphate kinase: ndk.

## ADP-LDmanHep biosynthesis, sedoheptulose-7P => ADP-LDmanHep (module M00064, complete in this genome)
Step 1: Sedoheptulose 7-phosphate <=> D-glycero-beta-D-manno-Heptose 7-phosphate (R05645, EC 5.3.1.28). Catalysed by D-sedoheptulose 7-phosphate isomerase: gmhA (PSHI2_00360).
Step 2: D-glycero-beta-D-manno-Heptose 7-phosphate <=> D-glycero-beta-D-manno-Heptose 1,7-bisphosphate. ATP + D-glycero-beta-D-manno-Heptose 7-phosphate <=> ADP + D-glycero-beta-D-manno-Heptose 1,7-bisphosphate (R05646, EC 2.7.1.167). Catalysed by D-glycero-beta-D-manno-heptose-7-phosphate kinase: waaE (PSHI2_14930).
Step 3: D-glycero-beta-D-manno-Heptose 1,7-bisphosphate <=> D-glycero-beta-D-manno-Heptose 1-phosphate. D-glycero-beta-D-manno-Heptose 1,7-bisphosphate + H2O <=> D-glycero-beta-D-manno-Heptose 1-phosphate + Orthophosphate (R05647, EC 3.1.3.82). Catalysed by D-glycero-D-manno-heptose 1,7-bisphosphate phosphatase: PSHI2_21560.
Step 4: D-glycero-beta-D-manno-Heptose 1-phosphate <=> ADP-D-glycero-beta-D-manno-heptose. ATP + D-glycero-beta-D-manno-Heptose 1-phosphate <=> Diphosphate + ADP-D-glycero-beta-D-manno-heptose (R05644, EC 2.7.7.70). Catalysed by D-glycero-beta-D-manno-heptose 1-phosphate adenylyltransferase: PSHI2_22650.
Step 5: ADP-D-glycero-beta-D-manno-heptose <=> ADP-L-glycero-beta-D-manno-heptose (R05176, EC 5.1.3.20). Catalysed by ADP-L-glycero-D-manno-heptose 6-epimerase: hldD (PSHI2_14920).

## NAD biosynthesis, aspartate => quinolinate => NAD (module M00115, complete in this genome)
Step 1: L-Aspartate <=> Iminoaspartate. L-Aspartate + Oxygen <=> Iminoaspartate + Hydrogen peroxide (R00481, EC 1.4.3.16). Catalysed by L-aspartate oxidase: nadB (PSHI2_17190).
Step 2: Iminoaspartate <=> Quinolinate. Quinolinate + 2 H2O + Orthophosphate <=> Iminoaspartate + Glycerone phosphate (R04292, EC 2.5.1.72). Catalysed by quinolinate synthase: nadA (PSHI2_17170).
Step 3: Quinolinate <=> Nicotinate D-ribonucleotide. Nicotinate D-ribonucleotide + Diphosphate + CO2 <=> Quinolinate + 5-Phospho-alpha-D-ribose 1-diphosphate (R03348, EC 2.4.2.19). Catalysed by nicotinate-nucleotide pyrophosphorylase (carboxylating): nadC (PSHI2_17180).
Step 4: Nicotinate D-ribonucleotide <=> Deamino-NAD+. ATP + Nicotinate D-ribonucleotide <=> Diphosphate + Deamino-NAD+ (R03005, EC 2.7.7.18). Catalysed by nicotinate-nucleotide adenylyltransferase: nadD (PSHI2_05390).
Step 5: Deamino-NAD+ <=> NAD+. ATP + Deamino-NAD+ + L-Glutamine + H2O <=> AMP + Diphosphate + NAD+ + L-Glutamate (R00257, EC 6.3.5.1). Catalysed by NAD+ synthase (glutamine-hydrolysing): nadE (PSHI2_17360).

## Pantothenate biosynthesis, valine/L-aspartate => pantothenate (module M00119, complete in this genome)
Step 1: L-Valine <=> 3-Methyl-2-oxobutanoic acid. Reaction R01214 (ilvE), as in step 5 of module M00019.
Step 2: 3-Methyl-2-oxobutanoic acid <=> 2-Dehydropantoate. 5,10-Methylenetetrahydrofolate + 3-Methyl-2-oxobutanoic acid + H2O <=> Tetrahydrofolate + 2-Dehydropantoate (R01226, EC 2.1.2.11). Catalysed by 3-methyl-2-oxobutanoate hydroxymethyltransferase: panB (PSHI2_20330).
Step 3: 2-Dehydropantoate <=> (R)-Pantoate. (R)-Pantoate + NADP+ <=> 2-Dehydropantoate + NADPH + H+ (R02472, EC 1.1.1.169). Catalysed by 2-dehydropantoate 2-reductase: PSHI2_04510, apbA (PSHI2_10660), PSHI2_16560, PSHI2_19660.
Step 4: New starting compound: L-Aspartate <=> beta-Alanine. L-Aspartate <=> beta-Alanine + CO2 (R00489, EC 4.1.1.11). Catalysed by aspartate 1-decarboxylase: panD (PSHI2_17160).
Step 5: (R)-Pantoate + beta-Alanine <=> Pantothenate. ATP + (R)-Pantoate + beta-Alanine <=> AMP + Diphosphate + Pantothenate (R02473, EC 6.3.2.1). Catalysed by pantoate--beta-alanine ligase: panC (PSHI2_05710).

## Pentose phosphate pathway, non-oxidative phase, fructose-6P => ribose-5P (module M00007, complete in this genome)
Step 1: D-Fructose 6-phosphate + D-Glyceraldehyde 3-phosphate <=> D-Erythrose 4-phosphate + D-Xylulose 5-phosphate (R01067, EC 2.2.1.1). Catalysed by transketolase: tktA (PSHI2_02410).
Step 2: D-Erythrose 4-phosphate + D-Fructose 6-phosphate <=> Sedoheptulose 7-phosphate + D-Glyceraldehyde 3-phosphate. Sedoheptulose 7-phosphate + D-Glyceraldehyde 3-phosphate <=> D-Erythrose 4-phosphate + D-Fructose 6-phosphate (R08575, EC 2.2.1.2). Catalysed by transaldolase: tal (PSHI2_10040).
Step 3: Sedoheptulose 7-phosphate + D-Glyceraldehyde 3-phosphate <=> D-Ribose 5-phosphate + D-Xylulose 5-phosphate (R01641, EC 2.2.1.1). Catalysed by transketolase: tktA.
Step 4: D-Xylulose 5-phosphate <=> D-Ribulose 5-phosphate. D-Ribulose 5-phosphate <=> D-Xylulose 5-phosphate (R01529, EC 5.1.3.1). Catalysed by ribulose-phosphate 3-epimerase: PSHI2_01640.
Step 5: D-Ribulose 5-phosphate <=> D-Ribose 5-phosphate. D-Ribose 5-phosphate <=> D-Ribulose 5-phosphate (R01056, EC 5.3.1.6). Catalysed by ribose 5-phosphate isomerase A: rpiA (PSHI2_10050).

## Coenzyme A biosynthesis, pantothenate => CoA (module M00120, complete in this genome)
Step 1: Pantothenate <=> D-4'-Phosphopantothenate. ATP + Pantothenate <=> ADP + D-4'-Phosphopantothenate (R03018, EC 2.7.1.33). Catalysed by type III pantothenate kinase: coaX (PSHI2_22630).
Step 2: D-4'-Phosphopantothenate <=> (R)-4'-Phosphopantothenoyl-L-cysteine. CTP + D-4'-Phosphopantothenate + L-Cysteine <=> CMP + Diphosphate + (R)-4'-Phosphopantothenoyl-L-cysteine (R04231, EC 6.3.2.5). Catalysed by phosphopantothenoylcysteine decarboxylase / phosphopantothenate---cysteine ligase: coaBC (PSHI2_20090).
Step 3: (R)-4'-Phosphopantothenoyl-L-cysteine <=> Pantetheine 4'-phosphate. (R)-4'-Phosphopantothenoyl-L-cysteine <=> Pantetheine 4'-phosphate + CO2 (R03269, EC 4.1.1.36). Catalysed by phosphopantothenoylcysteine decarboxylase / phosphopantothenate---cysteine ligase: coaBC.
Step 4: Pantetheine 4'-phosphate <=> Dephospho-CoA. ATP + Pantetheine 4'-phosphate <=> Diphosphate + Dephospho-CoA (R03035, EC 2.7.7.3). Catalysed by pantetheine-phosphate adenylyltransferase: coaD (PSHI2_22160).
Step 5: Dephospho-CoA <=> CoA. ATP + Dephospho-CoA <=> ADP + CoA (R00130, EC 2.7.1.24). Catalysed by dephospho-CoA kinase: coaE (PSHI2_01950).

## Biotin biosynthesis, pimeloyl-ACP/CoA => biotin (module M00123, complete in this genome)
Step 1: Pimeloyl-[acyl-carrier protein] <=> 8-Amino-7-oxononanoate. Pimeloyl-[acyl-carrier protein] + L-Alanine <=> 8-Amino-7-oxononanoate + Acyl-carrier protein + CO2 (R10124, EC 2.3.1.47). Catalysed by 8-amino-7-oxononanoate synthase: bioF (PSHI2_01310).
Step 2: New starting compound: Pimeloyl-CoA <=> 8-Amino-7-oxononanoate. Pimeloyl-CoA + L-Alanine <=> 8-Amino-7-oxononanoate + CoA + CO2 (R03210, EC 2.3.1.47). Catalysed by 8-amino-7-oxononanoate synthase: bioF.
Step 3: 8-Amino-7-oxononanoate <=> 7,8-Diaminononanoate. S-Adenosyl-L-methionine + 8-Amino-7-oxononanoate <=> S-Adenosyl-4-methylthio-2-oxobutanoate + 7,8-Diaminononanoate (R03231, EC 2.6.1.62). Catalysed by adenosylmethionine---8-amino-7-oxononanoate aminotransferase: bioA (PSHI2_01320).
Step 4: 7,8-Diaminononanoate <=> Dethiobiotin. ATP + 7,8-Diaminononanoate + CO2 <=> ADP + Orthophosphate + Dethiobiotin (R03182, EC 6.3.3.3). Catalysed by dethiobiotin synthetase: bioD (PSHI2_01300).
Step 5: Dethiobiotin <=> Biotin. Dethiobiotin + Sulfur donor + 2 S-Adenosyl-L-methionine + 2 e- + 2 H+ <=> Biotin + 2 L-Methionine + 2 5'-Deoxyadenosine (R01078, EC 2.8.1.6). Catalysed by biotin synthase: bioB (PSHI2_02030).

## Molybdenum cofactor biosynthesis, GTP => molybdenum cofactor (module M00880, complete in this genome)
Step 1: GTP <=> (8S)-3',8-Cyclo-7,8-dihydroguanosine 5'-triphosphate. GTP + S-Adenosyl-L-methionine + Reduced acceptor <=> (8S)-3',8-Cyclo-7,8-dihydroguanosine 5'-triphosphate + 5'-Deoxyadenosine + L-Methionine + Acceptor (R09394, EC 4.1.99.22). Catalysed by GTP 3',8-cyclase: moaA (PSHI2_14550).
Step 2: (8S)-3',8-Cyclo-7,8-dihydroguanosine 5'-triphosphate <=> Precursor Z. (8S)-3',8-Cyclo-7,8-dihydroguanosine 5'-triphosphate + H2O <=> Precursor Z + Diphosphate (R11372, EC 4.6.1.17). Catalysed by cyclic pyranopterin monophosphate synthase: moaC (PSHI2_20980).
Step 3: Precursor Z <=> Molybdopterin. Precursor Z + 2 Thiocarboxy-[sulfur-carrier protein] <=> Molybdopterin + 2 Sulfur-carrier protein (R09395, EC 2.8.1.12). Catalysed by molybdopterin synthase catalytic subunit: moaE (PSHI2_08570).
Step 4: Molybdopterin <=> Adenylated molybdopterin. ATP + Molybdopterin <=> Diphosphate + Adenylated molybdopterin (R09726, EC 2.7.7.75). Catalysed by molybdopterin adenylyltransferase: mogA (PSHI2_14660).
Step 5: Adenylated molybdopterin <=> Molybdoenzyme molybdenum cofactor. Adenylated molybdopterin + Molybdate <=> Molybdoenzyme molybdenum cofactor + AMP + H2O (R09735, EC 2.10.1.1). Catalysed by molybdopterin molybdotransferase: moeA_1 (PSHI2_08550), moeA_2 (PSHI2_14570).

## GDP-D-Rha4N biosynthesis, Fru-6P => GDP-D-Rha4N (module M01006, complete in this genome)
Step 1: D-Fructose 6-phosphate <=> D-Mannose 6-phosphate. D-Mannose 6-phosphate <=> D-Fructose 6-phosphate (R00772, EC 5.3.1.8). Catalysed by mannose-1-phosphate guanylyltransferase / mannose-6-phosphate isomerase: wbpW (PSHI2_02750).
Step 2: D-Mannose 6-phosphate <=> D-Mannose 1-phosphate (R01818, EC 5.4.2.8). Catalysed by phosphomannomutase / phosphoglucomutase: pgm (PSHI2_17150).
Step 3: D-Mannose 1-phosphate <=> GDP-mannose. GTP + D-Mannose 1-phosphate <=> Diphosphate + GDP-mannose (R00885, EC 2.7.7.13). Catalysed by mannose-1-phosphate guanylyltransferase / mannose-6-phosphate isomerase: wbpW.
Step 4: GDP-mannose <=> GDP-4-dehydro-6-deoxy-D-mannose. GDP-mannose <=> GDP-4-dehydro-6-deoxy-D-mannose + H2O (R00888, EC 4.2.1.47). Catalysed by GDPmannose 4,6-dehydratase: gmd (PSHI2_02880).
Step 5: GDP-4-dehydro-6-deoxy-D-mannose <=> GDP-4-amino-4,6-dideoxy-alpha-D-mannose. GDP-4-amino-4,6-dideoxy-alpha-D-mannose + 2-Oxoglutarate <=> GDP-4-dehydro-6-deoxy-D-mannose + L-Glutamate (R10460, EC 2.6.1.102). Catalysed by perosamine synthetase: perA (PSHI2_02850).

## Adenine ribonucleotide biosynthesis, IMP => ADP,ATP (module M00049, complete in this genome)
Step 1: IMP <=> N6-(1,2-Dicarboxyethyl)-AMP. GTP + IMP + L-Aspartate <=> GDP + Orthophosphate + N6-(1,2-Dicarboxyethyl)-AMP (R01135, EC 6.3.4.4). Catalysed by adenylosuccinate synthase: purA (PSHI2_09910).
Step 2: N6-(1,2-Dicarboxyethyl)-AMP <=> AMP. N6-(1,2-Dicarboxyethyl)-AMP <=> Fumarate + AMP (R01083, EC 4.3.2.2). Catalysed by adenylosuccinate lyase: purB.
Step 3: AMP <=> ADP. ATP + AMP <=> 2 ADP (R00127, EC 2.7.4.3). Catalysed by adenylate kinase: adK (PSHI2_03350).
Step 4: ADP <=> ATP. ATP + NDP <=> ADP + Nucleoside triphosphate (R00331, EC 2.7.4.6). Catalysed by nucleoside-diphosphate kinase: ndk.

## CMP-KDO biosynthesis, ribulose-5P => CMP-KDO (module M00063, complete in this genome)
Step 1: D-Ribulose 5-phosphate <=> D-Arabinose 5-phosphate. D-Arabinose 5-phosphate <=> D-Ribulose 5-phosphate (R01530, EC 5.3.1.13). Catalysed by arabinose-5-phosphate isomerase: PSHI2_21990.
Step 2: D-Arabinose 5-phosphate <=> 3-Deoxy-D-manno-octulosonate 8-phosphate. 3-Deoxy-D-manno-octulosonate 8-phosphate + Orthophosphate <=> Phosphoenolpyruvate + D-Arabinose 5-phosphate + H2O (R03254, EC 2.5.1.55). Catalysed by 2-dehydro-3-deoxyphosphooctonate aldolase (KDO 8-P synthase): kdsA1 (PSHI2_08930).
Step 3: 3-Deoxy-D-manno-octulosonate 8-phosphate <=> 3-Deoxy-D-manno-octulosonate. 3-Deoxy-D-manno-octulosonate 8-phosphate + H2O <=> 3-Deoxy-D-manno-octulosonate + Orthophosphate (R03350, EC 3.1.3.45). Catalysed by 3-deoxy-D-manno-octulosonate 8-phosphate phosphatase (KDO 8-P phosphatase): PSHI2_22000.
Step 4: 3-Deoxy-D-manno-octulosonate <=> CMP-3-deoxy-D-manno-octulosonate. CTP + 3-Deoxy-D-manno-octulosonate <=> Diphosphate + CMP-3-deoxy-D-manno-octulosonate (R03351, EC 2.7.7.38). Catalysed by 3-deoxy-manno-octulosonate cytidylyltransferase (CMP-KDO synthetase): kdsB (PSHI2_03360).

## C1-unit interconversion, prokaryotes (module M00140, complete in this genome)
Step 1: Tetrahydrofolate <=> 5,10-Methylenetetrahydrofolate. 5,10-Methylenetetrahydrofolate + Glycine + H2O <=> Tetrahydrofolate + L-Serine (R00945, EC 2.1.2.1). Catalysed by glycine hydroxymethyltransferase: glyA1 (PSHI2_03330).
Step 2: 5,10-Methylenetetrahydrofolate <=> 5,10-Methenyltetrahydrofolate. 5,10-Methylenetetrahydrofolate + NADP+ <=> 5,10-Methenyltetrahydrofolate + NADPH (R01220, EC 1.5.1.5). Catalysed by methylenetetrahydrofolate dehydrogenase (NADP+) / methenyltetrahydrofolate cyclohydrolase: folD (PSHI2_10190).
Step 3: 5,10-Methenyltetrahydrofolate <=> 10-Formyltetrahydrofolate. 5,10-Methenyltetrahydrofolate + H2O <=> 10-Formyltetrahydrofolate + H+ (R01655, EC 3.5.4.9). Catalysed by methylenetetrahydrofolate dehydrogenase (NADP+) / methenyltetrahydrofolate cyclohydrolase: folD.
Step 4: 10-Formyltetrahydrofolate <=> Tetrahydrofolate. Tetrahydrofolate + Formate + ATP <=> ADP + Orthophosphate + 10-Formyltetrahydrofolate (R00943, EC 6.3.4.3). Catalysed by formate--tetrahydrofolate ligase: fhs (PSHI2_11360).

## Glycine cleavage system (module M00621, complete in this genome)
Step 1: Glycine + Lipoylprotein <=> [Protein]-S8-aminomethyldihydrolipoyllysine + CO2 (R03425, EC 1.4.4.2). Catalysed by glycine cleavage system P protein (glycine dehydrogenase): gcvP (PSHI2_00280).
Step 2: [Protein]-S8-aminomethyldihydrolipoyllysine + Tetrahydrofolate <=> Dihydrolipoylprotein + 5,10-Methylenetetrahydrofolate + Ammonia (R04125, EC 2.1.2.10). Catalysed by glycine cleavage system T protein (aminomethyltransferase): gcvT (PSHI2_00300).
Step 3: Dihydrolipoylprotein <=> Lipoylprotein. Dihydrolipoylprotein + NAD+ <=> Lipoylprotein + NADH + H+ (R03815, EC 1.8.1.4). Catalysed by dihydrolipoyl dehydrogenase: PSHI2_10240, odhL.
